Fatty Acid Degradation in Bdellovibrio bacteriovorus R0
Subsystem of EMBL GEMs Bdellovibrio bacteriovorus R0, a genome-scale metabolic model of Bdellovibrio bacteriovorus R0. It holds 3 reactions and 3 genes.
The model file names no subsystems; reactions are grouped by the subsystem or pathway that their identifiers have in BiGG, VMH, KEGG or MetaCyc, so a group may be only a fragment of its pathway.

reaction | equation | compartment | EC | gene rule | PMID
ACOAD1: Acyl-CoA dehydrogenase (butanoyl-CoA) | Crotonoyl-CoA + H+ + Nicotinamide adenine dinucleotide - reduced => Butanoyl-CoA + Nicotinamide adenine dinucleotide | cytosol | 1.3.99.2 | WP_061835868.1 | -
ACOAD2: Acyl-CoA dehydrogenase (hexanoyl-CoA) | H+ + Trans-Hex-2-enoyl-CoA + Nicotinamide adenine dinucleotide - reduced => Hexanoyl-CoA (n-C6:0CoA) + Nicotinamide adenine dinucleotide | cytosol | 1.3.1.44 | WP_061835606.1 or WP_061835868.1 | -
FACOAL140: Fatty acid  CoA ligase  tetradecanoate | ATP + Coenzyme A + Tetradecanoate (n-C14:0) => AMP + Diphosphate + Tetradecanoyl-CoA (n-C14:0CoA) | cytosol | - | WP_081111814.1 | -

Genes: WP_061835868.1, WP_061835606.1, WP_081111814.1